A KEGG organism pathway
Organism: Burkholderia pseudomallei 1026b (Prokaryotes > Bacteria > Betaproteobacteria > Burkholderia)
Projected from a reference pathway through KEGG orthologs, so not all of it need apply to this organism.
Only part of this genome's gene assignments is listed here.

## Reactions
5-Oxopentanoate <=> Glutarate. 5-Oxopentanoate + NAD+ + H2O <=> Glutarate + NADH + H+ (R02401, EC 1.2.1.20). Catalysed by succinate-semialdehyde dehydrogenase / glutarate-semialdehyde dehydrogenase: gabD (BP1026B_I1599), BP1026B_II0307.
Glutaryl-CoA => Crotonoyl-CoA. Glutaryl-CoA + Electron-transferring flavoprotein <=> Crotonoyl-CoA + Reduced electron-transferring flavoprotein + CO2 (R02488, EC 1.3.8.6). Catalysed by glutaryl-CoA dehydrogenase: BP1026B_I0567.
Crotonoyl-CoA => (S)-3-Hydroxybutanoyl-CoA. (S)-3-Hydroxybutanoyl-CoA <=> Crotonoyl-CoA + H2O (R03026, EC 4.2.1.17). Catalysed by enoyl-CoA hydratase: paaF (BP1026B_I0261); 3-hydroxyacyl-CoA dehydrogenase / enoyl-CoA hydratase / 3-hydroxybutyryl-CoA epimerase: BP1026B_I0065.
(S)-3-Hydroxybutanoyl-CoA <=> Acetoacetyl-CoA. (S)-3-Hydroxybutanoyl-CoA + NAD+ <=> Acetoacetyl-CoA + NADH + H+ (R01975, EC 1.1.1.35). Catalysed by 3-hydroxyacyl-CoA dehydrogenase / enoyl-CoA hydratase / 3-hydroxybutyryl-CoA epimerase: BP1026B_I0065.
Acetoacetyl-CoA => Acetyl-CoA. 2 Acetyl-CoA <=> CoA + Acetoacetyl-CoA (R00238, EC 2.3.1.16, 2.3.1.9). Catalysed by acetyl-CoA C-acetyltransferase: BP1026B_I0064, BP1026B_I1361, phbA (BP1026B_I1470), BP1026B_I1476, BP1026B_I3135.
Delta1-Piperideine-2-carboxylate => L-Pipecolate. L-Pipecolate + NADP+ <=> Delta1-Piperideine-2-carboxylate + NADPH + H+ (R02203, EC 1.5.1.1, 1.5.1.21). Catalysed by delta1-piperideine-2-carboxylate reductase: BP1026B_II0358; 1-piperideine-2-carboxylate/1-pyrroline-2-carboxylate reductase [NAD(P)H]: BP1026B_II1030.
[Dihydrolipoyllysine-residue succinyltransferase] S-glutaryldihydrolipoyllysine => Glutaryl-CoA. Glutaryl-CoA + Enzyme N6-(dihydrolipoyl)lysine <=> CoA + [Dihydrolipoyllysine-residue succinyltransferase] S-glutaryldihydrolipoyllysine (R02571, EC 2.3.1.61). Catalysed by 2-oxoglutarate dehydrogenase E2 component (dihydrolipoamide succinyltransferase): sucB (BP1026B_I1874).
Enzyme N6-(dihydrolipoyl)lysine => Enzyme N6-(lipoyl)lysine. Enzyme N6-(dihydrolipoyl)lysine + NAD+ <=> Enzyme N6-(lipoyl)lysine + NADH + H+ (R07618, EC 1.8.1.4). Catalysed by dihydrolipoyl dehydrogenase: BP1026B_I1030, odhL (BP1026B_I1873), lpdV (BP1026B_II2445).
5-Aminopentanal => 5-Aminopentanoate. 5-Aminopentanal + NAD+ + H2O <=> 5-Aminopentanoate + NADH + H+ (R12215, EC 1.2.1.19). Catalysed by aminobutyraldehyde dehydrogenase: BP1026B_II0336.
D-Lysine <=> 6-Amino-2-oxohexanoate. D-Lysine + 2-Oxo acid <=> 6-Amino-2-oxohexanoate + D-Amino acid (R02851, EC 2.6.1.21). Catalysed by D-alanine transaminase: BP1026B_I3097.
Delta1-Piperideine-2-carboxylate => L-Pipecolate. L-Pipecolate + NAD+ <=> Delta1-Piperideine-2-carboxylate + NADH + H+ (R02201, EC 1.5.1.1). Catalysed by 1-piperideine-2-carboxylate/1-pyrroline-2-carboxylate reductase [NAD(P)H]: BP1026B_II1030.
4-Trimethylammoniobutanal => 4-Trimethylammoniobutanoate. 4-Trimethylammoniobutanal + NAD+ + H2O <=> 4-Trimethylammoniobutanoate + NADH + H+ (R03283, EC 1.2.1.3). Catalysed by aldehyde dehydrogenase (NAD+): BP1026B_I1487, BP1026B_I2519.
4-Trimethylammoniobutanoate => Carnitine. 4-Trimethylammoniobutanoate + 2-Oxoglutarate + Oxygen <=> Carnitine + Succinate + CO2 (R02397, EC 1.14.11.1). Catalysed by gamma-butyrobetaine dioxygenase: BP1026B_II1173.

This pathway is Lysine degradation - Burkholderia pseudomallei 1026b.
KEGG pathway bpz00310
Class: Metabolism > Amino acid metabolism
